A KEGG organism pathway
Organism: Pyrobaculum sp. WP30 (Prokaryotes > Archaea > Thermoproteota > Pyrobaculum)
Projected from a reference pathway through KEGG orthologs, so not all of it need apply to this organism.

## Reaction sequence 1
1) 3-Methyl-2-oxobutanoic acid => 2-Dehydropantoate. 5,10-Methylenetetrahydrofolate + 3-Methyl-2-oxobutanoic acid + H2O <=> Tetrahydrofolate + 2-Dehydropantoate (R01226, EC 2.1.2.11). Catalysed by 3-methyl-2-oxobutanoate hydroxymethyltransferase: PYWP30_00489.
2) 2-Dehydropantoate => (R)-Pantoate. (R)-Pantoate + NADP+ <=> 2-Dehydropantoate + NADPH + H+ (R02472, EC 1.1.1.169). Catalysed by 2-dehydropantoate 2-reductase: PYWP30_00490.
3) (R)-Pantoate => (R)-4-Phosphopantoate. ATP + (R)-Pantoate <=> ADP + (R)-4-Phosphopantoate (R09378, EC 2.7.1.169). Catalysed by pantoate kinase: PYWP30_00491.
4) (R)-4-Phosphopantoate => D-4'-Phosphopantothenate. ATP + (R)-4-Phosphopantoate + beta-Alanine <=> AMP + Diphosphate + D-4'-Phosphopantothenate (R09379, EC 6.3.2.36). Catalysed by 4-phosphopantoate---beta-alanine ligase: PYWP30_00486.
5) D-4'-Phosphopantothenate => (R)-4'-Phosphopantothenoyl-L-cysteine. CTP + D-4'-Phosphopantothenate + L-Cysteine <=> CMP + Diphosphate + (R)-4'-Phosphopantothenoyl-L-cysteine (R04231, EC 6.3.2.5). Catalysed by phosphopantothenoylcysteine decarboxylase / phosphopantothenate---cysteine ligase: PYWP30_00312.
6) (R)-4'-Phosphopantothenoyl-L-cysteine => Pantetheine 4'-phosphate. (R)-4'-Phosphopantothenoyl-L-cysteine <=> Pantetheine 4'-phosphate + CO2 (R03269, EC 4.1.1.36). Catalysed by phosphopantothenoylcysteine decarboxylase / phosphopantothenate---cysteine ligase: PYWP30_00312.
7) Pantetheine 4'-phosphate => Dephospho-CoA. ATP + Pantetheine 4'-phosphate <=> Diphosphate + Dephospho-CoA (R03035, EC 2.7.7.3). Catalysed by pantetheine-phosphate adenylyltransferase: PYWP30_00109.
8) Dephospho-CoA => CoA. GTP + Dephospho-CoA <=> GDP + CoA (R12608, EC 2.7.1.237). Catalysed by GTP-dependent dephospho-CoA kinase: PYWP30_01679.

## Reaction sequence 2
1) L-Glutamine => Carbamoyl phosphate. 2 ATP + L-Glutamine + HCO3- + H2O <=> 2 ADP + Orthophosphate + L-Glutamate + Carbamoyl phosphate (R00575, EC 6.3.5.5). Catalysed by carbamoyl-phosphate synthase large subunit: PYWP30_00147; carbamoyl-phosphate synthase small subunit: PYWP30_00146.
2) Carbamoyl phosphate => N-Carbamoyl-L-aspartate. Carbamoyl phosphate + L-Aspartate <=> Orthophosphate + N-Carbamoyl-L-aspartate (R01397, EC 2.1.3.2). Catalysed by aspartate carbamoyltransferase catalytic subunit: PYWP30_00026; aspartate carbamoyltransferase regulatory subunit: PYWP30_01691.
3) N-Carbamoyl-L-aspartate => (S)-Dihydroorotate. (S)-Dihydroorotate + H2O <=> N-Carbamoyl-L-aspartate (R01993, EC 3.5.2.3). Catalysed by dihydroorotase: PYWP30_02087.
4) (S)-Dihydroorotate => Orotate. (S)-Dihydroorotate + Fumarate <=> Orotate + Succinate (R01867, EC 1.3.98.1). Catalysed by dihydroorotate dehydrogenase (fumarate): PYWP30_01693.
5) Orotate + 5-Phospho-alpha-D-ribose 1-diphosphate => Orotidine 5'-phosphate. Orotidine 5'-phosphate + Diphosphate <=> Orotate + 5-Phospho-alpha-D-ribose 1-diphosphate (R01870, EC 2.4.2.10). Catalysed by orotate phosphoribosyltransferase: PYWP30_01692.
6) Orotidine 5'-phosphate => UMP. Orotidine 5'-phosphate <=> UMP + CO2 (R00965, EC 4.1.1.23). Catalysed by orotidine-5'-phosphate decarboxylase: PYWP30_00025.

## Reaction sequence 3
1) UMP <=> UDP. ATP + UMP <=> ADP + UDP (R00158, EC 2.7.4.22). Catalysed by uridylate kinase: PYWP30_01717.
2) UDP <=> UTP. ATP + UDP <=> ADP + UTP (R00156, EC 2.7.4.6). Catalysed by nucleoside-diphosphate kinase: PYWP30_00690.
3) UTP => CTP. ATP + UTP + Ammonia <=> ADP + Orthophosphate + CTP (R00571, EC 6.3.4.2). Catalysed by CTP synthase: PYWP30_00975. Alternatively: ATP + UTP + L-Glutamine + H2O <=> ADP + Orthophosphate + CTP + L-Glutamate (R00573, EC 6.3.4.2). Catalysed by CTP synthase: PYWP30_00975.
4) CTP <=> CDP. ATP + CDP <=> ADP + CTP (R00570, EC 2.7.4.6). Catalysed by nucleoside-diphosphate kinase: PYWP30_00690.

## Reaction sequence 4
1) GTP => (8S)-3',8-Cyclo-7,8-dihydroguanosine 5'-triphosphate. GTP + S-Adenosyl-L-methionine + Reduced acceptor <=> (8S)-3',8-Cyclo-7,8-dihydroguanosine 5'-triphosphate + 5'-Deoxyadenosine + L-Methionine + Acceptor (R09394, EC 4.1.99.22). Catalysed by GTP 3',8-cyclase: PYWP30_00061.
2) (8S)-3',8-Cyclo-7,8-dihydroguanosine 5'-triphosphate => Precursor Z. (8S)-3',8-Cyclo-7,8-dihydroguanosine 5'-triphosphate + H2O <=> Precursor Z + Diphosphate (R11372, EC 4.6.1.17). Catalysed by cyclic pyranopterin monophosphate synthase: PYWP30_00051.
3) Precursor Z => Molybdopterin. Precursor Z + 2 Thiocarboxy-[sulfur-carrier protein] <=> Molybdopterin + 2 Sulfur-carrier protein (R09395, EC 2.8.1.12). Catalysed by MoaE-MoaD fusion protein: PYWP30_02269.
4) Molybdopterin => Adenylated molybdopterin. ATP + Molybdopterin <=> Diphosphate + Adenylated molybdopterin (R09726, EC 2.7.7.75). Catalysed by molybdopterin adenylyltransferase: PYWP30_00155.
5) Adenylated molybdopterin => Molybdoenzyme molybdenum cofactor. Adenylated molybdopterin + Molybdate <=> Molybdoenzyme molybdenum cofactor + AMP + H2O (R09735, EC 2.10.1.1). Catalysed by molybdopterin molybdotransferase: PYWP30_00933, PYWP30_00938, PYWP30_01803.

## Reaction sequence 5 (genes listed for only part of it)
1) Glycine + NAD+ => ADP-5-ethyl-4-methylthiazole-2-carboxylate. NAD+ + Glycine + Hydrogen sulfide <=> Nicotinamide + ADP-5-ethyl-4-methylthiazole-2-carboxylate + 3 H2O (R12026, EC 2.4.2.59). Catalysed by sulfide-dependent adenosine diphosphate thiazole synthase: PYWP30_02101.
2) ADP-5-ethyl-4-methylthiazole-2-carboxylate => 2-(2-Carboxy-4-methylthiazol-5-yl)ethyl phosphate. Reaction R10711. No gene is listed for this step.
3) New starting compound: Aminoimidazole ribotide => 4-Amino-2-methyl-5-(phosphooxymethyl)pyrimidine. Aminoimidazole ribotide + S-Adenosyl-L-methionine <=> 4-Amino-2-methyl-5-(phosphooxymethyl)pyrimidine + 5'-Deoxyadenosine + L-Methionine + Formate + CO (R03472, EC 4.1.99.17). Catalysed by phosphomethylpyrimidine synthase: PYWP30_00355.
4) 4-Amino-2-methyl-5-(phosphooxymethyl)pyrimidine => 4-Amino-5-hydroxymethyl-2-methylpyrimidine diphosphate. ATP + 4-Amino-2-methyl-5-(phosphooxymethyl)pyrimidine <=> ADP + 4-Amino-5-hydroxymethyl-2-methylpyrimidine diphosphate (R04509, EC 2.7.4.7). Catalysed by hydroxymethylpyrimidine kinase / phosphomethylpyrimidine kinase / thiamine-phosphate diphosphorylase: PYWP30_02058.
5) 4-Amino-5-hydroxymethyl-2-methylpyrimidine diphosphate + 2-(2-Carboxy-4-methylthiazol-5-yl)ethyl phosphate => Thiamin monophosphate. 4-Amino-5-hydroxymethyl-2-methylpyrimidine diphosphate + 2-(2-Carboxy-4-methylthiazol-5-yl)ethyl phosphate <=> Thiamin monophosphate + Diphosphate + CO2 (R10712, EC 2.5.1.3). Catalysed by hydroxymethylpyrimidine kinase / phosphomethylpyrimidine kinase / thiamine-phosphate diphosphorylase: PYWP30_02058.
6) Thiamin monophosphate => Thiamin diphosphate. ATP + Thiamin monophosphate <=> ADP + Thiamin diphosphate (R00617, EC 2.7.4.16). Catalysed by thiamine-monophosphate kinase: PYWP30_00192.

## Reaction sequence 6
1) IMP => N6-(1,2-Dicarboxyethyl)-AMP. GTP + IMP + L-Aspartate <=> GDP + Orthophosphate + N6-(1,2-Dicarboxyethyl)-AMP (R01135, EC 6.3.4.4). Catalysed by adenylosuccinate synthase: PYWP30_00161.
2) N6-(1,2-Dicarboxyethyl)-AMP => AMP. N6-(1,2-Dicarboxyethyl)-AMP <=> Fumarate + AMP (R01083, EC 4.3.2.2). Catalysed by adenylosuccinate lyase: PYWP30_00162.
3) AMP => ADP. ATP + AMP <=> 2 ADP (R00127, EC 2.7.4.3). Catalysed by adenylate kinase: PYWP30_00752; adenylate kinase: PYWP30_01872.
4) ADP => ATP. ATP + NDP <=> ADP + Nucleoside triphosphate (R00331, EC 2.7.4.6). Catalysed by nucleoside-diphosphate kinase: PYWP30_00690.

## Reaction sequence 7 (genes listed for only part of it)
1) Uroporphyrinogen III => Precorrin 2. 2 S-Adenosyl-L-methionine + Uroporphyrinogen III <=> 2 S-Adenosyl-L-homocysteine + Precorrin 2 (R03194, EC 2.1.1.107). Catalysed by uroporphyrin-III C-methyltransferase: PYWP30_02137.
2) Precorrin 2 => Sirohydrochlorin. Precorrin 2 + NAD+ <=> Sirohydrochlorin + NADH + H+ (R03947, EC 1.3.1.76). Catalysed by precorrin-2 dehydrogenase: PYWP30_02134.
3) Sirohydrochlorin => Cobalt-sirohydrochlorin. Reaction R05807. No gene is listed for this step.
4) Cobalt-sirohydrochlorin => Cobalt-factor III. Cobalt-sirohydrochlorin + S-Adenosyl-L-methionine <=> Cobalt-factor III + S-Adenosyl-L-homocysteine (R05808, EC 2.1.1.151). Catalysed by precorrin-2/cobalt-factor-2 C20-methyltransferase: PYWP30_00406.
5) Cobalt-factor III => Cobalt-precorrin 4. S-Adenosyl-L-methionine + Cobalt-factor III + Reduced acceptor <=> S-Adenosyl-L-homocysteine + Cobalt-precorrin 4 + Acceptor (R11580, EC 2.1.1.272). Catalysed by precorrin-3B C17-methyltransferase / cobalt-factor III methyltransferase: PYWP30_00409.
6) Cobalt-precorrin 4 => Cobalt-precorrin 5A. Cobalt-precorrin 4 + S-Adenosyl-L-methionine <=> Cobalt-precorrin 5A + S-Adenosyl-L-homocysteine (R05810, EC 2.1.1.271). Catalysed by precorrin-4/cobalt-precorrin-4 C11-methyltransferase: PYWP30_00405.
7) Cobalt-precorrin 5A => Cobalt-precorrin 5B. Cobalt-precorrin 5A + H2O <=> Cobalt-precorrin 5B + Acetaldehyde (R07772, EC 3.7.1.12). Catalysed by cobalt-precorrin 5A hydrolase: PYWP30_00364.
8) Cobalt-precorrin 5B => Cobalt-precorrin 6. Cobalt-precorrin 5B + S-Adenosyl-L-methionine <=> Cobalt-precorrin 6 + S-Adenosyl-L-homocysteine (R07773, EC 2.1.1.195). Catalysed by cobalt-precorrin-5B (C1)-methyltransferase: PYWP30_00408.
9) Cobalt-precorrin 6 => Cobalt-dihydro-precorrin 6. Reaction R05812. No gene is listed for this step.
10) Cobalt-dihydro-precorrin 6 => Cobalt-precorrin 7. Cobalt-dihydro-precorrin 6 + S-Adenosyl-L-methionine <=> Cobalt-precorrin 7 + S-Adenosyl-L-homocysteine + CO2 (R07774, EC 2.1.1.196). Catalysed by cobalt-precorrin-6B (C15)-methyltransferase: PYWP30_00407.
11) Cobalt-precorrin 7 => Cobalt-precorrin 8. Cobalt-precorrin 7 + S-Adenosyl-L-methionine <=> Cobalt-precorrin 8 + S-Adenosyl-L-homocysteine (R07775, EC 2.1.1.289). Catalysed by cobalt-precorrin-7 (C5)-methyltransferase: PYWP30_00372.
12) Cobalt-precorrin 8 <=> Cobyrinate (R05814, EC 5.4.99.60). Catalysed by precorrin-8X/cobalt-precorrin-8 methylmutase: PYWP30_00410.
13) Cobyrinate => Cob(II)yrinate a,c diamide. Reaction R05815. No gene is listed for this step.

## Reaction sequence 8 (genes listed for only part of it)
1) L-Glutamyl-tRNA(Glu) => (S)-4-Amino-5-oxopentanoate. L-Glutamyl-tRNA(Glu) + NADPH + H+ <=> (S)-4-Amino-5-oxopentanoate + tRNA(Glu) + NADP+ (R04109, EC 1.2.1.70). Catalysed by glutamyl-tRNA reductase: PYWP30_02162.
2) (S)-4-Amino-5-oxopentanoate => 5-Aminolevulinate. 5-Aminolevulinate <=> (S)-4-Amino-5-oxopentanoate (R02272, EC 5.4.3.8). Catalysed by glutamate-1-semialdehyde 2,1-aminomutase: PYWP30_02138.
3) 5-Aminolevulinate => Porphobilinogen. 2 5-Aminolevulinate <=> Porphobilinogen + 2 H2O (R00036, EC 4.2.1.24). Catalysed by porphobilinogen synthase: PYWP30_01099.
4) Porphobilinogen => Hydroxymethylbilane. 4 Porphobilinogen + H2O <=> Hydroxymethylbilane + 4 Ammonia (R00084, EC 2.5.1.61). Catalysed by hydroxymethylbilane synthase: PYWP30_01107.
5) Hydroxymethylbilane => Uroporphyrinogen III. Hydroxymethylbilane <=> Uroporphyrinogen III + H2O (R03165, EC 4.2.1.75). Catalysed by uroporphyrinogen-III synthase: PYWP30_00399, PYWP30_02136.
6) Uroporphyrinogen III => Precorrin 2. Reaction R03194 (PYWP30_02137), as in step 1 of reaction sequence 7.
7) Precorrin 2 => Sirohydrochlorin. Reaction R03947 (PYWP30_02134), as in step 2 of reaction sequence 7.
8) Sirohydrochlorin => Siroheme. Reaction R02864. No gene is listed for this step.

## Reaction sequence 9 (genes listed for only part of it)
1) GTP => 2,5-Diamino-6-(5-phospho-D-ribosylamino)pyrimidin-4(3H)-one. Reaction R00425. No gene is listed for this step.
2) 2,5-Diamino-6-(5-phospho-D-ribosylamino)pyrimidin-4(3H)-one => 2,5-Diamino-6-(5-phospho-D-ribitylamino)pyrimidin-4(3H)-one. 2,5-Diamino-6-(5-phospho-D-ribosylamino)pyrimidin-4(3H)-one + NADH + H+ <=> 2,5-Diamino-6-(5-phospho-D-ribitylamino)pyrimidin-4(3H)-one + NAD+ (R09375, EC 1.1.1.302). Catalysed by 2,5-diamino-6-(ribosylamino)-4(3H)-pyrimidinone 5'-phosphate reductase: PYWP30_01861. Alternatively: 2,5-Diamino-6-(5-phospho-D-ribosylamino)pyrimidin-4(3H)-one + NADPH + H+ <=> 2,5-Diamino-6-(5-phospho-D-ribitylamino)pyrimidin-4(3H)-one + NADP+ (R09376, EC 1.1.1.302). Catalysed by 2,5-diamino-6-(ribosylamino)-4(3H)-pyrimidinone 5'-phosphate reductase: PYWP30_01861.
3) 2,5-Diamino-6-(5-phospho-D-ribitylamino)pyrimidin-4(3H)-one => 5-Amino-6-(5'-phospho-D-ribitylamino)uracil. Reaction R09377. No gene is listed for this step.
4) 5-Amino-6-(5'-phospho-D-ribitylamino)uracil => 5-Amino-6-(1-D-ribitylamino)uracil. Reaction R07280. No gene is listed for this step.
5) New starting compound: D-Ribulose 5-phosphate => L-3,4-Dihydroxybutan-2-one 4-phosphate. D-Ribulose 5-phosphate <=> L-3,4-Dihydroxybutan-2-one 4-phosphate + Formate (R07281, EC 4.1.99.12). Catalysed by 3,4-dihydroxy 2-butanone 4-phosphate synthase: PYWP30_01860.
6) 5-Amino-6-(1-D-ribitylamino)uracil + L-3,4-Dihydroxybutan-2-one 4-phosphate => 6,7-Dimethyl-8-(D-ribityl)lumazine. 5-Amino-6-(1-D-ribitylamino)uracil + L-3,4-Dihydroxybutan-2-one 4-phosphate <=> 6,7-Dimethyl-8-(D-ribityl)lumazine + 2 H2O + Orthophosphate (R04457, EC 2.5.1.78). Catalysed by 6,7-dimethyl-8-ribityllumazine synthase: PYWP30_01668.
7) 6,7-Dimethyl-8-(D-ribityl)lumazine => Riboflavin. 2 6,7-Dimethyl-8-(D-ribityl)lumazine <=> Riboflavin + 5-Amino-6-(1-D-ribitylamino)uracil (R00066, EC 2.5.1.9). Catalysed by riboflavin synthase: PYWP30_01364.
8) Riboflavin => FMN. Reaction R00549. No gene is listed for this step.
9) FMN => FAD. Reaction R00161. No gene is listed for this step.

## Reaction sequence 10 (genes listed for only part of it)
1) L-Valine <=> 3-Methyl-2-oxobutanoic acid. L-Valine + 2-Oxoglutarate <=> 3-Methyl-2-oxobutanoic acid + L-Glutamate (R01214, EC 2.6.1.42). Catalysed by branched-chain amino acid aminotransferase: PYWP30_01667.
2) 3-Methyl-2-oxobutanoic acid => 2-Dehydropantoate. Reaction R01226 (PYWP30_00489), as in step 1 of reaction sequence 1.
3) 2-Dehydropantoate => (R)-Pantoate. Reaction R02472 (PYWP30_00490), as in step 2 of reaction sequence 1.
4) New starting compound: L-Aspartate => beta-Alanine. L-Aspartate <=> beta-Alanine + CO2 (R00489, EC 4.1.1.11). Catalysed by aspartate 1-decarboxylase: PYWP30_02108.
5) (R)-Pantoate + beta-Alanine => Pantothenate. Reaction R02473. No gene is listed for this step.

## Reaction sequence 11 (genes listed for only part of it)
1) Tetrahydrofolate => 5,10-Methylenetetrahydrofolate. 5,10-Methylenetetrahydrofolate + Glycine + H2O <=> Tetrahydrofolate + L-Serine (R00945, EC 2.1.2.1). Catalysed by glycine hydroxymethyltransferase: PYWP30_00050.
2) 5,10-Methylenetetrahydrofolate <=> 5,10-Methenyltetrahydrofolate. 5,10-Methylenetetrahydrofolate + NADP+ <=> 5,10-Methenyltetrahydrofolate + NADPH (R01220, EC 1.5.1.5). Catalysed by methylenetetrahydrofolate dehydrogenase (NADP+) / methenyltetrahydrofolate cyclohydrolase: PYWP30_02147.
3) 5,10-Methenyltetrahydrofolate <=> 10-Formyltetrahydrofolate. 5,10-Methenyltetrahydrofolate + H2O <=> 10-Formyltetrahydrofolate + H+ (R01655, EC 3.5.4.9). Catalysed by methylenetetrahydrofolate dehydrogenase (NADP+) / methenyltetrahydrofolate cyclohydrolase: PYWP30_02147.
4) 10-Formyltetrahydrofolate => Tetrahydrofolate. Reaction R00943. No gene is listed for this step.

## Reaction sequence 12 (genes listed for only part of it)
1) Chorismate => 3-[(1-Carboxyvinyl)oxy]benzoate. Reaction R10666. No gene is listed for this step.
2) 3-[(1-Carboxyvinyl)oxy]benzoate => 6-Amino-6-deoxyfutalosine. S-Adenosyl-L-methionine + 3-[(1-Carboxyvinyl)oxy]benzoate + H2O <=> 6-Amino-6-deoxyfutalosine + L-Methionine + HCO3- (R10667, EC 2.5.1.120). Catalysed by aminodeoxyfutalosine synthase: PYWP30_00289.
3) 6-Amino-6-deoxyfutalosine => Dehypoxanthine futalosine. Reaction R10668. No gene is listed for this step.
4) Dehypoxanthine futalosine => Cyclic dehypoxanthine futalosine. Dehypoxanthine futalosine + S-Adenosyl-L-methionine <=> Cyclic dehypoxanthine futalosine + 5'-Deoxyadenosine + L-Methionine (R08588, EC 1.21.98.1). Catalysed by cyclic dehypoxanthinyl futalosine synthase: PYWP30_00290.
5) Cyclic dehypoxanthine futalosine => 1,4-Dihydroxy-6-naphthoate. Cyclic dehypoxanthine futalosine <=> 1,4-Dihydroxy-6-naphthoate + Glycerone (R08589, EC 4.1.99.29). Catalysed by 5,8-dihydroxy-2-naphthoate synthase: PYWP30_00518.

## Reaction sequence 13 (genes listed for only part of it)
1) Siroheme => 12,18-Didecarboxysiroheme. Reaction R12000. No gene is listed for this step.
2) 12,18-Didecarboxysiroheme <=> Fe-coproporphyrin III (R12001). Catalysed by Fe-coproporphyrin III synthase: PYWP30_01111.
3) Fe-coproporphyrin III => Heme. Fe-coproporphyrin III + 2 S-Adenosyl-L-methionine <=> Heme + 2 CO2 + 2 5'-Deoxyadenosine + 2 L-Methionine (R12002, EC 1.3.98.6). Catalysed by AdoMet-dependent heme synthase: PYWP30_02139.

## Further reactions
  Precorrin 2 => Precorrin 3A. S-Adenosyl-L-methionine + Precorrin 2 <=> S-Adenosyl-L-homocysteine + Precorrin 3A + H+ (R03948, EC 2.1.1.130). Catalysed by precorrin-2/cobalt-factor-2 C20-methyltransferase: PYWP30_00406.
  Precorrin 3B => Precorrin 4. S-Adenosyl-L-methionine + Precorrin 3B <=> S-Adenosyl-L-homocysteine + Precorrin 4 (R05180, EC 2.1.1.131). Catalysed by precorrin-3B C17-methyltransferase / cobalt-factor III methyltransferase: PYWP30_00409.
  Precorrin 4 => Precorrin 5. S-Adenosyl-L-methionine + Precorrin 4 <=> S-Adenosyl-L-homocysteine + Precorrin 5 (R05181, EC 2.1.1.133). Catalysed by precorrin-4/cobalt-precorrin-4 C11-methyltransferase: PYWP30_00405.
  Precorrin 8X <=> Hydrogenobyrinate (R05177, EC 5.4.99.61). Catalysed by precorrin-8X/cobalt-precorrin-8 methylmutase: PYWP30_00410.
  L-Glutamate => L-Glutamyl-tRNA(Glu). tRNA(Glu) + L-Glutamate + ATP <=> L-Glutamyl-tRNA(Glu) + Diphosphate + AMP (R05578, EC 6.1.1.17). Catalysed by glutamyl-tRNA synthetase: PYWP30_01875.
  3-Ketoglutaryl-[acp] methyl ester => 3-Hydroxyglutaryl-[acp] methyl ester. 3-Ketoglutaryl-[acp] methyl ester + NADPH + H+ <=> 3-Hydroxyglutaryl-[acp] methyl ester + NADP+ (R10116, EC 1.1.1.100). Catalysed by 3-oxoacyl-[acyl-carrier protein] reductase: PYWP30_00049, PYWP30_01322, PYWP30_01996.
  3-Ketopimeloyl-[acp] methyl ester => 3-Hydroxypimeloyl-[acp] methyl ester. 3-Ketopimeloyl-[acp] methyl ester + NADPH + H+ <=> 3-Hydroxypimeloyl-[acp] methyl ester + NADP+ (R10120, EC 1.1.1.100). Catalysed by 3-oxoacyl-[acyl-carrier protein] reductase: PYWP30_00049, PYWP30_01322, PYWP30_01996.
  Adenylyl-[sulfur-carrier protein] => Thiocarboxy-[sulfur-carrier protein]. [Enzyme]-S-sulfanylcysteine + Adenylyl-[sulfur-carrier protein] + Reduced acceptor <=> AMP + Thiocarboxy-[sulfur-carrier protein] + [Enzyme]-cysteine + Acceptor (R07461, EC 2.8.1.4). Catalysed by tRNA uracil 4-sulfurtransferase: PYWP30_01392.
  Demethylmenaquinol => Menaquinol. Demethylmenaquinol + S-Adenosyl-L-methionine <=> Menaquinol + S-Adenosyl-L-homocysteine (R09736, EC 2.1.1.163). Catalysed by demethylmenaquinone methyltransferase / 2-methoxy-6-polyprenyl-1,4-benzoquinol methylase: PYWP30_01578.
  4-Hydroxybenzoate + all-trans-Polyprenyl diphosphate => 4-Hydroxy-3-polyprenylbenzoate. all-trans-Polyprenyl diphosphate + 4-Hydroxybenzoate <=> 4-Hydroxy-3-polyprenylbenzoate + Diphosphate (R05000, EC 2.5.1.39). Catalysed by 4-hydroxybenzoate polyprenyltransferase: PYWP30_01605.
  4-Hydroxy-3-polyprenylbenzoate => 2-Polyprenylphenol. 2-Polyprenylphenol + CO2 <=> 4-Hydroxy-3-polyprenylbenzoate (R04985, EC 4.1.1.98). Catalysed by 4-hydroxy-3-polyprenylbenzoate decarboxylase: PYWP30_00822; flavin prenyltransferase: PYWP30_00626.
  2-Methoxy-6-all-trans-polyprenyl-1,4-benzoquinol => 5-Methoxy-2-methyl-3-(all-trans-polyprenyl)benzene-1,4-diol. S-Adenosyl-L-methionine + 2-Methoxy-6-all-trans-polyprenyl-1,4-benzoquinol <=> S-Adenosyl-L-homocysteine + 5-Methoxy-2-methyl-3-(all-trans-polyprenyl)benzene-1,4-diol (R09737, EC 2.1.1.201). Catalysed by demethylmenaquinone methyltransferase / 2-methoxy-6-polyprenyl-1,4-benzoquinol methylase: PYWP30_01578.
  Cob(II)yrinate a,c diamide => Adenosyl cobyrinate a,c diamide. 2 ATP + 2 Cob(II)yrinate a,c diamide + [Reduced NADPH---hemoprotein reductase] <=> 2 Triphosphate + 2 Adenosyl cobyrinate a,c diamide + [Oxidized NADPH---hemoprotein reductase] (R12184, EC 2.5.1.17). Catalysed by cob(I)alamin adenosyltransferase: PYWP30_00357.
  Adenosyl cobyrinate hexaamide => Adenosyl cobinamide. ATP + Adenosyl cobyrinate hexaamide + (R)-1-Aminopropan-2-ol <=> ADP + Orthophosphate + Adenosyl cobinamide (R07302, EC 6.3.1.10). Catalysed by adenosylcobinamide-phosphate synthase: PYWP30_00371.
  Adenosyl cobyrinate hexaamide => Adenosyl cobinamide phosphate. Adenosyl cobyrinate hexaamide + D-1-Aminopropan-2-ol O-phosphate + ATP <=> Adenosyl cobinamide phosphate + ADP + Orthophosphate (R06529, EC 6.3.1.10). Catalysed by adenosylcobinamide-phosphate synthase: PYWP30_00371.
  Adenosine-GDP-cobinamide + alpha-Ribazole => Cobamide coenzyme. Cobamide coenzyme + GMP <=> Adenosine-GDP-cobinamide + alpha-Ribazole (R05223, EC 2.7.8.26). Catalysed by adenosylcobinamide-GDP ribazoletransferase: PYWP30_00365.
  Deamino-NAD+ => NAD+. ATP + Deamino-NAD+ + Ammonia <=> AMP + Diphosphate + NAD+ (R00189, EC 6.3.1.5). Catalysed by NAD+ synthase: PYWP30_00324.
  D-Mannose 1-phosphate => GDP-mannose. GTP + D-Mannose 1-phosphate <=> Diphosphate + GDP-mannose (R00885, EC 2.7.7.13). Catalysed by mannose-1-phosphate guanylyltransferase: PYWP30_00080, PYWP30_00989.
  6-(Hydroxymethyl)-7,8-dihydropterin => Dihydropteroate. 6-(Hydroxymethyl)-7,8-dihydropterin + 4-Aminobenzoate <=> Dihydropteroate + H2O (R03066, EC 2.5.1.15). Catalysed by dihydropteroate synthase: PYWP30_01903.
  6-Hydroxymethyl-7,8-dihydropterin diphosphate => Dihydropteroate. 6-Hydroxymethyl-7,8-dihydropterin diphosphate + 4-Aminobenzoate <=> Diphosphate + Dihydropteroate (R03067, EC 2.5.1.15). Catalysed by dihydropteroate synthase: PYWP30_01903.
  D-Ribose 5-phosphate + D-Glyceraldehyde 3-phosphate + L-Glutamine => Pyridoxal phosphate. D-Ribose 5-phosphate + D-Glyceraldehyde 3-phosphate + L-Glutamine <=> Pyridoxal phosphate + L-Glutamate + 3 H2O + Orthophosphate (R10089, EC 4.3.3.6). Catalysed by pyridoxal 5'-phosphate synthase pdxS subunit: PYWP30_00448; pyridoxal 5'-phosphate synthase pdxT subunit: PYWP30_00449.
  Heme => Heme O. Heme + H2O + trans,trans-Farnesyl diphosphate <=> Heme O + Diphosphate (R07411, EC 2.5.1.141). Catalysed by heme o synthase: PYWP30_01944.
  GTP => 7,8-Dihydroneopterin 3'-triphosphate. GTP + H2O <=> 7,8-Dihydroneopterin 3'-triphosphate + Formate (R00424, EC 3.5.4.16). Catalysed by GTP cyclohydrolase IA: PYWP30_00700.
  4-Methyl-5-(2-phosphooxyethyl)thiazole + 4-Amino-5-hydroxymethyl-2-methylpyrimidine diphosphate => Thiamin monophosphate. 4-Amino-5-hydroxymethyl-2-methylpyrimidine diphosphate + 4-Methyl-5-(2-phosphooxyethyl)thiazole <=> Diphosphate + Thiamin monophosphate (R03223, EC 2.5.1.3). Catalysed by hydroxymethylpyrimidine kinase / phosphomethylpyrimidine kinase / thiamine-phosphate diphosphorylase: PYWP30_02058.
  NAD+ => NADP+. ATP + NAD+ <=> ADP + NADP+ (R00104, EC 2.7.1.23). Catalysed by NAD+ kinase: PYWP30_02094, PYWP30_02176.
  6-Hydroxymethyl-7,8-dihydropterin diphosphate => N-[(7,8-Dihydropterin-6-yl)methyl]-4-(beta-D-ribofuranosyl)aniline 5'-phosphate. 6-Hydroxymethyl-7,8-dihydropterin diphosphate + 4-(beta-D-Ribofuranosyl)aniline 5'-phosphate <=> N-[(7,8-Dihydropterin-6-yl)methyl]-4-(beta-D-ribofuranosyl)aniline 5'-phosphate + Diphosphate (R10339, EC 2.5.1.105). Catalysed by 7,8-dihydropterin-6-yl-methyl-4-(beta-D-ribofuranosyl)aminobenzene 5'-phosphate synthase: PYWP30_00766.
  Thiamine => 5-(2-Hydroxyethyl)-4-methylthiazole + 4-Amino-5-hydroxymethyl-2-methylpyrimidine. Thiamine + H2O <=> 4-Amino-5-hydroxymethyl-2-methylpyrimidine + 5-(2-Hydroxyethyl)-4-methylthiazole + H+ (R02133, EC 3.5.99.2). Catalysed by thiaminase (transcriptional activator TenA): PYWP30_02099.
  4-Amino-5-hydroxymethyl-2-methylpyrimidine => 4-Amino-2-methyl-5-(phosphooxymethyl)pyrimidine. ATP + 4-Amino-5-hydroxymethyl-2-methylpyrimidine <=> ADP + 4-Amino-2-methyl-5-(phosphooxymethyl)pyrimidine (R03471, EC 2.7.1.49). Catalysed by hydroxymethylpyrimidine kinase / phosphomethylpyrimidine kinase / thiamine-phosphate diphosphorylase: PYWP30_02058.
  L-Methionine => S-Adenosyl-L-methionine. Orthophosphate + Diphosphate + S-Adenosyl-L-methionine <=> ATP + L-Methionine + H2O (R00177, EC 2.5.1.6). Catalysed by S-adenosylmethionine synthetase: PYWP30_02237.
  Nicotinate => Nicotinate D-ribonucleotide. Nicotinate D-ribonucleotide + Diphosphate + ADP + Orthophosphate <=> Nicotinate + 5-Phospho-alpha-D-ribose 1-diphosphate + ATP + H2O + H+ (R01724, EC 6.3.4.21). Catalysed by nicotinate phosphoribosyltransferase: PYWP30_01857.
  Cob(I)alamin => Cobamide coenzyme. ATP + Cob(I)alamin <=> Triphosphate + Cobamide coenzyme (R01492, EC 2.5.1.17). Catalysed by cob(I)alamin adenosyltransferase: PYWP30_00357.

This pathway is Biosynthesis of cofactors - Pyrobaculum sp. WP30.
KEGG pathway pyw01240
Class: Pathway map

## Modules complete in this genome
  Adenine ribonucleotide biosynthesis, IMP => ADP,ATP (M00049)
  De novo pyrimidine biosynthesis, glutamine (+ PRPP) => UMP (M00051)
  Pyrimidine ribonucleotide biosynthesis, UMP => UDP/UTP,CDP/CTP (M00052)
  Molybdenum cofactor biosynthesis, GTP => molybdenum cofactor (M00880)
  Coenzyme A biosynthesis, archaea, 2-oxoisovalerate => 4-phosphopantoate => CoA (M00914)
  Pyridoxal phosphate biosynthesis, R5P + glyceraldehyde-3P + glutamine => pyridoxal-P (M00916)
  Thiamine biosynthesis, archaea, AIR (+ NAD+) => TMP/TPP (M00896)
